AGORA2 Enterococcus faecium UAA1024: genome-scale metabolic model of Enterococcus faecium UAA1024 (version 2.01)
AGORA2 reconstructs the metabolism of human-associated microbes: drafts from KBase/ModelSEED refined with the DEMETER pipeline (Heinken et al. 2023, PMID 36658342).

The model has 1075 reactions, 953 metabolites and 766 genes. Metabolites by compartment: cytosol 803, extracellular space 150.

Subsystems (reactions, genes):
- Exchange/demand reaction: 163, 114
- Transport, extracellular: 157, 192
- Glycerophospholipid metabolism: 112, 22
- Fatty acid synthesis: 101, 6
- Cell wall biosynthesis: 57, 27
- Nucleotide interconversion: 57, 32
- Glycolysis/gluconeogenesis: 29, 44
- Pentose phosphate pathway: 25, 25
- Pyrimidine synthesis: 22, 16
- Ubiquinone and other terpenoid-quinone biosynthesis: 19, 2
- Pyruvate metabolism: 18, 20
- Peptide metabolism: 18, 3
- Arginine and proline metabolism: 13, 15
- Methionine and cysteine metabolism: 12, 20
- Terpenoid backbone biosynthesis: 12, 5
- Fructose and mannose metabolism: 12, 12
- Pentose and glucuronate interconversions: 11, 13
- Aminosugar metabolism: 11, 11
- Purine synthesis: 11, 12
- Phenylalanine metabolism: 11, 14
- Folate metabolism: 11, 12
- Galactose metabolism: 10, 9
- NAD metabolism: 10, 8
- CoA synthesis: 9, 11
- Starch and sucrose metabolism: 9, 12
- Glycine, serine, alanine, and threonine metabolism: 8, 8
- Lysine metabolism: 7, 6
- Purine catabolism: 7, 6
- Valine, leucine, and isoleucine metabolism: 7, 4
- Plant polysaccharide degradation: 7, 3
- Pyrimidine catabolism: 7, 6
- Vitamin B12 metabolism: 6, 0
- Alanine and aspartate metabolism: 6, 8
- Glutamate metabolism: 6, 6
- Reactions with no subsystem: 6, 6
- Tyrosine metabolism: 5, 9
- Squalene and cholesterol synthesis: 5, 5
- Citric acid cycle: 5, 5
- Thiamine metabolism: 5, 6
- Propanoate metabolism: 4, 4
- Nucleotide salvage pathway: 4, 4
- Glutathione metabolism: 4, 5
- Drug metabolism: 4, 2
- Cholesterol metabolism: 4, 4
- Vitamin B6 metabolism: 4, 5
- Vitamin B2 metabolism: 4, 7
- Bile acid metabolism: 4, 2
- Glyoxylate and dicarboxylate metabolism: 3, 2
- Inositol phosphate metabolism: 3, 1
- Benzoate degradation: 2, 2
- Butanoate metabolism: 2, 1
- Fatty acid oxidation: 2, 4
- Nucleotide sugar metabolism: 2, 3
- Urea cycle: 2, 1
- Others: 2, 5
- ROS detoxification: 2, 2
- Methane metabolism: 1, 1
- Phosphonate and phosphinate metabolism: 1, 1
- Ascorbate and aldarate metabolism: 1, 1
- Biotin metabolism: 1, 3
- Heme synthesis: 1, 1
- Heparan sulfate degradation: 1, 2
- tRNA Charging: 1, 1
- Miscellaneous: 1, 0
- Selenoamino acid metabolism: 1, 1
- Biosynthesis of siderophore group nonribosomal peptides: 1, 2
- Aminophosphonate metabolism: 1, 2
- Oxidative phosphorylation: 1, 1
- Lipoate metabolism: 1, 1
- Lipopolysaccharide biosynthesis: 1, 1
- Sulfur metabolism: 1, 2
- Unassigned: 1, 3